Generated by homology with MetaCyc database (JunGeng/Microbiota-D3): mevalonate pathway III (archaea)
Organism: Streptococcus gallolyticus subsp. gallolyticus DSM 16831
4 reactions and 3 genes.

reaction | equation | compartment | EC | gene rule | PMID
IPPISOM-RXN: isopentenyl-diphosphate Delta-isomerase;isopentenyl-diphosphate delta-isomerase;isopentenyl diphosphate isomerase;isopentenyl pyrophosphate isomerase;IPP isomerase | isopentenyl diphosphate <=> dimethylallyl diphosphate | system | 5.3.3.2 | fni | -
ACETYL-COA-ACETYLTRANSFER-RXN: acetyl-CoA C-acetyltransferase;acetoacetyl-CoA thiolase;acetyl-CoA acetyltransferase;acetoacetyl-CoA beta-ketothiolase | 2 acetyl-CoA <=> acetoacetyl-CoA + CoA | system | 2.3.1.9 | FOC63_RS10600 | -
HYDROXYMETHYLGLUTARYL-COA-SYNTHASE-RXN: hydroxymethylglutaryl CoA synthase;hydroxymethylglutaryl-CoA synthase;hydroxymethyl glutaryl-CoA synthase | acetoacetyl-CoA + acetyl-CoA + H2O <=> (S)-3-hydroxy-3-methylglutaryl-CoA + CoA + H+ | system | 2.3.3.10 | FOC63_RS10595 | -
1.1.1.34-RXN: 3-hydroxy-3-methylglutaryl-CoA reductase;3-hydroxy-3-methylglutaryl coenzyme A reductase;3-hydroxy-3-methylglutaryl-coenzyme A reductase;hydroxymethylglutaryl-CoA reductase;3-hydroxy-3methylglutary-CoA reductase | CoA + (R)-mevalonate + 2 NADP+ <=> (S)-3-hydroxy-3-methylglutaryl-CoA + 2 NADPH + 2 H+ | system | 1.1.1.34 | FOC63_RS10600 | -